Lipid A-core biosynthesis (E. coli K-12) in Klebsiella oxytoca
Subsystem of Klebsiella_oxytoca_Metacyc (JunGeng/Microbiota-D3), a genome-scale metabolic model of Klebsiella oxytoca. It holds 4 reactions and 5 genes.

1. Lipid A-core heptosyl transferase (RXN0-5127)
   ADP-L-glycero-beta-D-manno-heptose + galactosyl-(glucosyl)3-(heptosyl)3-Kdo2-lipid A-bisphosphate → ADP + core oligosaccharide-lipid A (E. coli K-12 core type) (no GlcNAc) + H+  (system)
   Genes: WP_032749531.1 or WP_032751698.1

2. lipopolysaccharide core heptosyltransferase (RXN0-5122)
   ADP-L-glycero-beta-D-manno-heptose + glucosyl-(heptosyl)2-Kdo2-lipid A-phosphate → ADP + glucosyl-(heptosyl)3-Kdo2-lipid A-phosphate + H+  (system)
   Genes: WP_025107815.1

3. ADP-heptose:Kdo2-lipid A heptosyltransferase (RXN0-5118)
   ADP-L-glycero-beta-D-manno-heptose + alpha-D-Kdo-(2rarr4)-alpha-D-Kdo-(2rarr6)-lipid A → ADP + heptosyl-Kdo2-lipid A + H+  (system)
   Genes: WP_047722819.1

4. ADP-heptosemdashLPS heptosyltransferase (RXN0-5061)
   ADP-L-glycero-beta-D-manno-heptose + heptosyl-Kdo2-lipid A → ADP + (heptosyl)2-Kdo2-lipid A + H+  (system)
   Genes: WP_014227240.1